One subsystem of Clostridium_18 (cgj-tang/MAMBO_MCMC_run), a genome-scale metabolic model of Clostridium novyi NT: 92 reactions and 56 genes.
The model file names no subsystems; reactions are grouped by the subsystem or pathway that their identifiers have in BiGG, VMH, KEGG or MetaCyc, so a group may be only a fragment of its pathway.

1. L-methionine R-oxide transport via ABC system
   H2O [cytosol_0] + ATP [cytosol_0] + L-methionine R-oxide [extracellular_0] => ADP [cytosol_0] + Phosphate [cytosol_0] + H+ [cytosol_0] + L-methionine R-oxide [cytosol_0]
   Genes: unknown gene and (fig|386415.7.peg.1720) and (fig|386415.7.peg.1719)

2. arsenobetaine transport in via proton symport
   H+ [extracellular_0] + ARSENOBETAINE [extracellular_0] <=> H+ [cytosol_0] + ARSENOBETAINE [cytosol_0]
   Genes: fig|386415.7.peg.1837

3. oligopeptide transporting ATPase, EC 3.6.3.23, 3.A.1.5.-
   H2O [cytosol_0] + ATP [cytosol_0] + L-alanylglycine [extracellular_0] => ADP [cytosol_0] + Phosphate [cytosol_0] + H+ [cytosol_0] + L-alanylglycine [cytosol_0]
   Genes: (fig|386415.7.peg.852) or (fig|386415.7.peg.850) or (fig|386415.7.peg.851) or (fig|386415.7.peg.1985) or ((fig|386415.7.peg.1159) or (fig|386415.7.peg.848))

4. Dipeptide transport via ABC system (ala-thr), EC 3.A.1.5.-
   H2O [cytosol_0] + ATP [cytosol_0] + ala-L-Thr-L [extracellular_0] => ADP [cytosol_0] + Phosphate [cytosol_0] + H+ [cytosol_0] + ala-L-Thr-L [cytosol_0]
   Genes: (fig|386415.7.peg.852) or (fig|386415.7.peg.850) or (fig|386415.7.peg.851) or (fig|386415.7.peg.1985) or ((fig|386415.7.peg.1159) or (fig|386415.7.peg.848))

5. Dipeptide transport via ABC system (ala-glu), EC 3.A.1.5.-
   H2O [cytosol_0] + ATP [cytosol_0] + ala-L-glu-L [extracellular_0] => ADP [cytosol_0] + Phosphate [cytosol_0] + H+ [cytosol_0] + ala-L-glu-L [cytosol_0]
   Genes: (fig|386415.7.peg.852) or (fig|386415.7.peg.850) or (fig|386415.7.peg.851) or (fig|386415.7.peg.1985) or ((fig|386415.7.peg.1159) or (fig|386415.7.peg.848))

6. salicin transport via PEP:Pyr PTS
   Phosphoenolpyruvate [cytosol_0] + Salicin [extracellular_0] <=> Pyruvate [cytosol_0] + Salicin-6P [cytosol_0]
   Genes: unknown genes and ((fig|386415.7.peg.1865) or (fig|386415.7.peg.266)) and unknown gene

7. D-glucosamine transport via PEP:Pyr PTS
   Phosphoenolpyruvate [cytosol_0] + GLUM [extracellular_0] <=> Pyruvate [cytosol_0] + D-Glucosamine phosphate [cytosol_0]
   Genes: ((fig|386415.7.peg.266) or (fig|386415.7.peg.1865)) and unknown gene

8. D-fructose transport via PEP:Pyr PTS
   Phosphoenolpyruvate [cytosol_0] + D-Fructose [extracellular_0] <=> Pyruvate [cytosol_0] + D-fructose-1-phosphate [cytosol_0]
   Genes: unknown genes and ((fig|386415.7.peg.1865) or (fig|386415.7.peg.266))

9. mannitol transport via PEP:Pyr PTS
   Phosphoenolpyruvate [cytosol_0] + D-Mannitol [extracellular_0] <=> Pyruvate [cytosol_0] + D-mannitol-1-phosphate [cytosol_0]
   Genes: unknown gene and ((fig|386415.7.peg.266) or (fig|386415.7.peg.1865)) and unknown genes

10. maltose transport via PEP:Pyr PTS
   Phosphoenolpyruvate [cytosol_0] + Maltose [extracellular_0] <=> Pyruvate [cytosol_0] + maltose-6-phosphate [cytosol_0]
   Genes: unknown genes and ((fig|386415.7.peg.266) or (fig|386415.7.peg.1865)) and unknown gene

11. sucrose transport via PEP:Pyr PTS
   Phosphoenolpyruvate [cytosol_0] + Sucrose [extracellular_0] <=> Pyruvate [cytosol_0] + 6-Phosphosucrose [cytosol_0]
   Genes: unknown genes and ((fig|386415.7.peg.1865) or (fig|386415.7.peg.266)) and unknown gene

12. Galactitol transport via PEP:Pyr PTS
   Phosphoenolpyruvate [cytosol_0] + Dulcose [extracellular_0] <=> Pyruvate [cytosol_0] + Galactitol 1-phosphate [cytosol_0]
   Genes: unknown gene and ((fig|386415.7.peg.1865) or (fig|386415.7.peg.266)) and unknown genes

13. N-Acetyl-D-glucosamine transport via PEP:Pyr PTS
   Phosphoenolpyruvate [cytosol_0] + N-Acetyl-D-glucosamine [extracellular_0] <=> Pyruvate [cytosol_0] + N-Acetyl-D-glucosamine 6-phosphate [cytosol_0]
   Genes: unknown genes and ((fig|386415.7.peg.1865) or (fig|386415.7.peg.266)) and unknown gene

14. arbutin transport via PEP:Pyr PTS
   Phosphoenolpyruvate [cytosol_0] + Ursin [extracellular_0] <=> Pyruvate [cytosol_0] + Arbutin-6P [cytosol_0]
   Genes: unknown genes and ((fig|386415.7.peg.266) or (fig|386415.7.peg.1865))

15. D-sorbitol transport via PEP:Pyr PTS
   Phosphoenolpyruvate [cytosol_0] + Sorbitol [extracellular_0] <=> Pyruvate [cytosol_0] + Sorbitol 6-phosphate [cytosol_0]
   Genes: unknown genes and ((fig|386415.7.peg.266) or (fig|386415.7.peg.1865)) and unknown gene

16. D-mannose transport via PEP:Pyr PTS
   Phosphoenolpyruvate [cytosol_0] + D-Mannose [extracellular_0] <=> Pyruvate [cytosol_0] + D-mannose-6-phosphate [cytosol_0]
   Genes: unknown genes and ((fig|386415.7.peg.1865) or (fig|386415.7.peg.266)) and unknown genes

17. D glucose transport via PEP Pyr PTS
   D-Glucose [extracellular_0] + Phosphoenolpyruvate [cytosol_0] <=> Pyruvate [cytosol_0] + D-glucose-6-phosphate [cytosol_0]
   Genes: (((fig|386415.7.peg.1863) or (fig|386415.7.peg.960)) and ((fig|386415.7.peg.960) or (fig|386415.7.peg.1863)) and ((fig|386415.7.peg.1863) or (fig|386415.7.peg.960))) or (((fig|386415.7.peg.960) or (fig|386415.7.peg.1863)) and ((fig|386415.7.peg.266) or (fig|386415.7.peg.1865)) and unknown gene and ((fig|386415.7.peg.1863) or (fig|386415.7.peg.960)) and ((fig|386415.7.peg.960) or (fig|386415.7.peg.1863)))

18. trehalose transport via PEP:Pyr PTS
   Phosphoenolpyruvate [cytosol_0] + TRHL [extracellular_0] <=> Pyruvate [cytosol_0] + Trehalose 6-phosphate [cytosol_0]
   Genes: unknown genes and ((fig|386415.7.peg.1865) or (fig|386415.7.peg.266)) and unknown gene

19. Cob(1)alamin transport via ABC system, EC 3.6.3.33
   H2O [cytosol_0] + ATP [cytosol_0] + Cbl [extracellular_0] => ADP [cytosol_0] + Phosphate [cytosol_0] + H+ [cytosol_0] + Cbl [cytosol_0]
   Genes: (fig|386415.7.peg.1189) and (fig|386415.7.peg.1190) and unknown gene and (fig|386415.7.peg.1191)

20. H2Ot5
   H2O [cytosol_0] => H2O [extracellular_0]
   Genes: unknown gene

21. Naglutamate symport
   L-Glutamate [extracellular_0] + Na+ [extracellular_0] <=> L-Glutamate [cytosol_0] + Na+ [cytosol_0]
   Genes: fig|386415.7.peg.1208

22. glycerol-3-phosphate transport in via proton symport
   H+ [extracellular_0] + Glycerol-3-phosphate [extracellular_0] <=> H+ [cytosol_0] + Glycerol-3-phosphate [cytosol_0]
   Genes: fig|386415.7.peg.401

23. Branched chain amino acid:H+ symporter (Leucine)
   H+ [extracellular_0] + L-Leucine [extracellular_0] <=> H+ [cytosol_0] + L-Leucine [cytosol_0]
   Genes: (fig|386415.7.peg.771) or (fig|386415.7.peg.423)

24. chromate transport out via proton antiport, EC 2.A.51.-.-
   H+ [extracellular_0] + chromate [cytosol_0] <=> H+ [cytosol_0] + chromate [extracellular_0]
   Genes: (fig|386415.7.peg.1992) or (fig|386415.7.peg.1991)

25. oligopeptide transporting ATPase, EC 3.6.3.23, 3.A.1.5.-
   H2O [cytosol_0] + ATP [cytosol_0] + Cys-Gly [extracellular_0] => ADP [cytosol_0] + Phosphate [cytosol_0] + H+ [cytosol_0] + Cys-Gly [cytosol_0]
   Genes: (fig|386415.7.peg.852) or (fig|386415.7.peg.850) or (fig|386415.7.peg.851) or (fig|386415.7.peg.1985) or ((fig|386415.7.peg.1159) or (fig|386415.7.peg.848))

26. iron (II) transport via ABC system
   H2O [cytosol_0] + ATP [cytosol_0] + Fe2+ [extracellular_0] => ADP [cytosol_0] + Phosphate [cytosol_0] + H+ [cytosol_0] + Fe2+ [cytosol_0]
   Genes: (fig|386415.7.peg.1532) or (fig|386415.7.peg.698) or (fig|386415.7.peg.1411)

27. oligopeptide transporting ATPase, EC 3.6.3.23, 3.A.1.5.-
   H2O [cytosol_0] + ATP [cytosol_0] + Gly-Met [extracellular_0] => ADP [cytosol_0] + Phosphate [cytosol_0] + H+ [cytosol_0] + Gly-Met [cytosol_0]
   Genes: (fig|386415.7.peg.852) or (fig|386415.7.peg.850) or (fig|386415.7.peg.851) or (fig|386415.7.peg.1985) or ((fig|386415.7.peg.1159) or (fig|386415.7.peg.848))

28. nonpolar amino acid transporting ATPase, EC 3.6.3.22
   H2O [cytosol_0] + ATP [cytosol_0] + L-Methionine [extracellular_0] => ADP [cytosol_0] + Phosphate [cytosol_0] + L-Methionine [cytosol_0] + H+ [cytosol_0]
   Genes: (fig|386415.7.peg.1720) and (fig|386415.7.peg.1719) and unknown gene

29. Transport of citrate extracellular, EC 2.A.1.6.-
   H+ [extracellular_0] + Citrate [extracellular_0] <=> H+ [cytosol_0] + Citrate [cytosol_0]
   Genes: fig|386415.7.peg.1861

30. zinc transport via ABC system, EC 3.A.1.15.-, 7.2.2.s
   H2O [cytosol_0] + ATP [cytosol_0] + Zn2+ [extracellular_0] => ADP [cytosol_0] + Phosphate [cytosol_0] + Zn2+ [cytosol_0] + H+ [cytosol_0]
   Genes: unknown gene and (fig|386415.7.peg.131) and unknown gene

31. oligopeptide transporting ATPase, EC 3.6.3.23, 3.A.1.5.-
   H2O [cytosol_0] + ATP [cytosol_0] + ala-L-asp-L [extracellular_0] => ADP [cytosol_0] + Phosphate [cytosol_0] + H+ [cytosol_0] + ala-L-asp-L [cytosol_0]
   Genes: (fig|386415.7.peg.852) or (fig|386415.7.peg.850) or (fig|386415.7.peg.851) or (fig|386415.7.peg.1985) or ((fig|386415.7.peg.1159) or (fig|386415.7.peg.848))

32. Branched chain amino acid:H+ symporter (Isoleucine)
   H+ [extracellular_0] + L-Isoleucine [extracellular_0] <=> H+ [cytosol_0] + L-Isoleucine [cytosol_0]
   Genes: (fig|386415.7.peg.771) or (fig|386415.7.peg.423)

33. Gly-Phe ABC transporters, EC 3.A.1.5.-
   H2O [cytosol_0] + ATP [cytosol_0] + Gly-Phe [extracellular_0] => ADP [cytosol_0] + Phosphate [cytosol_0] + H+ [cytosol_0] + Gly-Phe [cytosol_0]
   Genes: (fig|386415.7.peg.852) or (fig|386415.7.peg.850) or (fig|386415.7.peg.851) or (fig|386415.7.peg.1985) or ((fig|386415.7.peg.848) or (fig|386415.7.peg.1159))

34. D methionine transport via ABC system, EC 7.4.2.j
   H2O [cytosol_0] + ATP [cytosol_0] + D-Methionine [extracellular_0] => ADP [cytosol_0] + Phosphate [cytosol_0] + H+ [cytosol_0] + D-Methionine [cytosol_0]
   Genes: (fig|386415.7.peg.1719) and (fig|386415.7.peg.1720) and unknown gene

35. L-alanine transport in via proton symport
   L-Alanine [extracellular_0] + H+ [extracellular_0] <=> L-Alanine [cytosol_0] + H+ [cytosol_0]
   Genes: (fig|386415.7.peg.1841) or (fig|386415.7.peg.2247)

36. Gly-Cys ABC transporters, EC 3.A.1.5.-
   H2O [cytosol_0] + ATP [cytosol_0] + Gly-Cys [extracellular_0] => ADP [cytosol_0] + Phosphate [cytosol_0] + H+ [cytosol_0] + Gly-Cys [cytosol_0]
   Genes: (fig|386415.7.peg.852) or (fig|386415.7.peg.850) or (fig|386415.7.peg.851) or (fig|386415.7.peg.1985) or ((fig|386415.7.peg.1159) or (fig|386415.7.peg.848))

37. oligopeptide transporting ATPase, EC 3.6.3.23, 3.A.1.5.-
   H2O [cytosol_0] + ATP [cytosol_0] + Gly-Gln [extracellular_0] => ADP [cytosol_0] + Phosphate [cytosol_0] + H+ [cytosol_0] + Gly-Gln [cytosol_0]
   Genes: (fig|386415.7.peg.852) or (fig|386415.7.peg.850) or (fig|386415.7.peg.851) or (fig|386415.7.peg.1985) or ((fig|386415.7.peg.848) or (fig|386415.7.peg.1159))

38. riboflavin transport in via proton symport
   H+ [extracellular_0] + Riboflavin [extracellular_0] <=> H+ [cytosol_0] + Riboflavin [cytosol_0]
   Genes: fig|386415.7.peg.2012

39. L arabinose transport via ABC system
   H2O [cytosol_0] + ATP [cytosol_0] + L-Arabinose [extracellular_0] => ADP [cytosol_0] + Phosphate [cytosol_0] + H+ [cytosol_0] + L-Arabinose [cytosol_0]
   Genes: unknown genes and (fig|386415.7.peg.89)) or (fig|386415.7.peg.88)

40. ATP phosphohydrolase disaccharide importing, EC 3.6.3.18
   H2O [cytosol_0] + ATP [cytosol_0] + Amylotriose [extracellular_0] => ADP [cytosol_0] + Phosphate [cytosol_0] + H+ [cytosol_0] + Amylotriose [cytosol_0]
   Genes: unknown gene and (fig|386415.7.peg.91) and (fig|386415.7.peg.90) and (fig|386415.7.peg.88)

41. ATP phosphohydrolase vitamin B12 importing, EC 3.6.3.33
   H2O [cytosol_0] + ATP [cytosol_0] + Vitamin B12r [extracellular_0] => ADP [cytosol_0] + Phosphate [cytosol_0] + H+ [cytosol_0] + Vitamin B12r [cytosol_0]
   Genes: (fig|386415.7.peg.1189) and (fig|386415.7.peg.1191) and (fig|386415.7.peg.1190)

42. D alanine transport via proton symport, EC 2.A.3.1.-
   H+ [extracellular_0] + D-Alanine [extracellular_0] <=> H+ [cytosol_0] + D-Alanine [cytosol_0]
   Genes: (fig|386415.7.peg.2247) or (fig|386415.7.peg.1841)

43. monosaccharide transporting ATPase, EC 3.6.3.17
   H2O [cytosol_0] + ATP [cytosol_0] + Thyminose [extracellular_0] => ADP [cytosol_0] + Phosphate [cytosol_0] + H+ [cytosol_0] + Thyminose [cytosol_0]
   Genes: (fig|386415.7.peg.1697) and (fig|386415.7.peg.1698) and (fig|386415.7.peg.1700) and (fig|386415.7.peg.1699)

44. Maltose-ABC transport, EC 3.6.3.18, 3.6.3.19, 3.A.1.1.-
   H2O [cytosol_0] + ATP [cytosol_0] + Maltose [extracellular_0] => ADP [cytosol_0] + Phosphate [cytosol_0] + H+ [cytosol_0] + Maltose [cytosol_0]
   Genes: (fig|386415.7.peg.88) or ((fig|386415.7.peg.89) and unknown genes or (fig|386415.7.peg.88) or ((fig|386415.7.peg.90) and unknown gene and (fig|386415.7.peg.91))

45. L-lactate reversible transport via proton symport
   H+ [extracellular_0] + L-Lactate [extracellular_0] <=> H+ [cytosol_0] + L-Lactate [cytosol_0]
   Genes: fig|386415.7.peg.716

46. Arsenate transporter
   Arsenate [cytosol_0] => Arsenate [extracellular_0]
   Genes: fig|386415.7.peg.803

47. L-lysine reversible transport via proton symport
   L-Lysine [extracellular_0] + H+ [extracellular_0] <=> L-Lysine [cytosol_0] + H+ [cytosol_0]
   Genes: fig|386415.7.peg.1458

48. L-tryptophan transport in via proton symport, EC 2.A.3.1.-
   L-Tryptophan [extracellular_0] + H+ [extracellular_0] <=> L-Tryptophan [cytosol_0] + H+ [cytosol_0]
   Genes: fig|386415.7.peg.1673

49. Gly-Try ABC transporters, EC 3.A.1.5.-
   H2O [cytosol_0] + ATP [cytosol_0] + Gly-Tyr [extracellular_0] => ADP [cytosol_0] + Phosphate [cytosol_0] + H+ [cytosol_0] + Gly-Tyr [cytosol_0]
   Genes: (fig|386415.7.peg.852) or (fig|386415.7.peg.850) or (fig|386415.7.peg.851) or (fig|386415.7.peg.1985) or ((fig|386415.7.peg.848) or (fig|386415.7.peg.1159))

50. ATP phosphohydrolase ferric ion transporting, EC 3.6.3.30, 7.2.2.e
   H2O [cytosol_0] + ATP [cytosol_0] + fe3 [extracellular_0] => ADP [cytosol_0] + Phosphate [cytosol_0] + H+ [cytosol_0] + fe3 [cytosol_0]
   Genes: unknown gene

51. Proton sodium antiport
   H+ [cytosol_0] + Na+ [extracellular_0] <=> H+ [extracellular_0] + Na+ [cytosol_0]
   Genes: (fig|386415.7.peg.1674) or (unknown gene and (fig|386415.7.peg.1674))

52. Glycine betaine transport via proton symport reversible, EC 2.A.1.6.-
   H+ [extracellular_0] + BET [extracellular_0] <=> H+ [cytosol_0] + BET [cytosol_0]
   Genes: fig|386415.7.peg.1837

53. cobalt transport in/out via permease (no H+)
   Co2+ [cytosol_0] <=> Co2+ [extracellular_0]
   Genes: (fig|386415.7.peg.2273) or (fig|386415.7.peg.765)

54. L-methionine S-oxide transport via ABC system
   H2O [cytosol_0] + ATP [cytosol_0] + L-Methionine S-oxide [extracellular_0] => ADP [cytosol_0] + Phosphate [cytosol_0] + H+ [cytosol_0] + L-Methionine S-oxide [cytosol_0]
   Genes: (fig|386415.7.peg.1719) and (fig|386415.7.peg.1720) and unknown gene

55. oligopeptide transporting ATPase, EC 3.6.3.23, 3.A.1.5.-
   H2O [cytosol_0] + ATP [cytosol_0] + Ala-Leu [extracellular_0] => ADP [cytosol_0] + Phosphate [cytosol_0] + H+ [cytosol_0] + Ala-Leu [cytosol_0]
   Genes: (fig|386415.7.peg.852) or (fig|386415.7.peg.850) or (fig|386415.7.peg.851) or (fig|386415.7.peg.1985) or ((fig|386415.7.peg.1159) or (fig|386415.7.peg.848))

56. oligopeptide transporting ATPase, EC 3.6.3.23
   H2O [cytosol_0] + ATP [cytosol_0] + gly-asp-L [extracellular_0] => ADP [cytosol_0] + Phosphate [cytosol_0] + H+ [cytosol_0] + gly-asp-L [cytosol_0]
   Genes: (fig|386415.7.peg.852) or (fig|386415.7.peg.850) or (fig|386415.7.peg.851) or (fig|386415.7.peg.1985) or ((fig|386415.7.peg.848) or (fig|386415.7.peg.1159))

57. phosphate transport inout via three Na symporter, EC 2.A.58.-.-
   Phosphate [extracellular_0] + 3 Na+ [extracellular_0] <=> Phosphate [cytosol_0] + 3 Na+ [cytosol_0]
   Genes: fig|386415.7.peg.265

58. Hypoxanthine ion-coupled transport
   H+ [extracellular_0] + HYXN [extracellular_0] <=> H+ [cytosol_0] + HYXN [cytosol_0]
   Genes: (fig|386415.7.peg.1520) or (fig|386415.7.peg.2174) or (fig|386415.7.peg.1355)

59. Dipeptide transport via ABC system (gly-pro-L), EC 3.A.1.5.-
   H2O [cytosol_0] + ATP [cytosol_0] + gly-pro-L [extracellular_0] => ADP [cytosol_0] + Phosphate [cytosol_0] + H+ [cytosol_0] + gly-pro-L [cytosol_0]
   Genes: (fig|386415.7.peg.852) or (fig|386415.7.peg.850) or (fig|386415.7.peg.851) or (fig|386415.7.peg.1985) or ((fig|386415.7.peg.848) or (fig|386415.7.peg.1159))

60. sulfate transport in via proton symport, EC 2.A.53.-.-
   Sulfate [extracellular_0] + H+ [extracellular_0] <=> Sulfate [cytosol_0] + H+ [cytosol_0]
   Genes: fig|386415.7.peg.282

61. maltohexaose transport via ABC system
   H2O [cytosol_0] + ATP [cytosol_0] + Maltohexaose [extracellular_0] => ADP [cytosol_0] + Phosphate [cytosol_0] + H+ [cytosol_0] + Maltohexaose [cytosol_0]
   Genes: (fig|386415.7.peg.90) or (fig|386415.7.peg.91) or (fig|386415.7.peg.88)

62. Gly-Leu ABC transporters, EC 3.A.1.5.-
   H2O [cytosol_0] + ATP [cytosol_0] + Gly-Leu [extracellular_0] => ADP [cytosol_0] + Phosphate [cytosol_0] + H+ [cytosol_0] + Gly-Leu [cytosol_0]
   Genes: (fig|386415.7.peg.852) or (fig|386415.7.peg.850) or (fig|386415.7.peg.851) or (fig|386415.7.peg.1985) or ((fig|386415.7.peg.1159) or (fig|386415.7.peg.848))

63. Biotin ABC transporter
   H2O [cytosol_0] + ATP [cytosol_0] + BIOT [extracellular_0] => ADP [cytosol_0] + Phosphate [cytosol_0] + H+ [cytosol_0] + BIOT [cytosol_0]
   Genes: (fig|386415.7.peg.1559) or (fig|386415.7.peg.573)

64. potassium transport out via proton antiport, EC 2.A.37.-.-
   H+ [extracellular_0] + K+ [cytosol_0] <=> H+ [cytosol_0] + K+ [extracellular_0]
   Genes: (fig|386415.7.peg.866) or (fig|386415.7.peg.867)

65. O2 transport via diffusion
   O2 [extracellular_0] <=> O2 [cytosol_0]
   Genes: unknown gene

66. Vitamin ABC transport
   H2O [cytosol_0] + ATP [cytosol_0] + Vitamin B12 [extracellular_0] => ADP [cytosol_0] + Phosphate [cytosol_0] + H+ [cytosol_0] + Vitamin B12 [cytosol_0]
   Genes: (fig|386415.7.peg.1189) and (fig|386415.7.peg.1190) and (fig|386415.7.peg.1191)

67. Dipeptide transport via ABC system (gly-glu)
   H2O [cytosol_0] + ATP [cytosol_0] + gly-glu-L [extracellular_0] => ADP [cytosol_0] + Phosphate [cytosol_0] + H+ [cytosol_0] + gly-glu-L [cytosol_0]
   Genes: (fig|386415.7.peg.852) or (fig|386415.7.peg.850) or (fig|386415.7.peg.851) or (fig|386415.7.peg.1985) or ((fig|386415.7.peg.848) or (fig|386415.7.peg.1159))

68. L-valine transport in via proton symport
   H+ [extracellular_0] + L-Valine [extracellular_0] <=> H+ [cytosol_0] + L-Valine [cytosol_0]
   Genes: (fig|386415.7.peg.771) or (fig|386415.7.peg.423)

69. oligopeptide transporting ATPase, EC 3.6.3.23, 3.A.1.5.-
   H2O [cytosol_0] + ATP [cytosol_0] + Ala-Gln [extracellular_0] => ADP [cytosol_0] + Phosphate [cytosol_0] + H+ [cytosol_0] + Ala-Gln [cytosol_0]
   Genes: (fig|386415.7.peg.852) or (fig|386415.7.peg.850) or (fig|386415.7.peg.851) or (fig|386415.7.peg.1985) or ((fig|386415.7.peg.848) or (fig|386415.7.peg.1159))

70. Uracil permease, EC 2.A.40.-.-
   H+ [extracellular_0] + Uracil [extracellular_0] <=> H+ [cytosol_0] + Uracil [cytosol_0]
   Genes: fig|386415.7.peg.1727

71. Dipeptide transport via ABC system (met-ala), EC 3.A.1.5.-
   H2O [cytosol_0] + ATP [cytosol_0] + met-L-ala-L [extracellular_0] => ADP [cytosol_0] + Phosphate [cytosol_0] + H+ [cytosol_0] + met-L-ala-L [cytosol_0]
   Genes: (fig|386415.7.peg.852) or (fig|386415.7.peg.850) or (fig|386415.7.peg.851) or (fig|386415.7.peg.1985) or ((fig|386415.7.peg.1159) or (fig|386415.7.peg.848))

72. Dipeptide transport via ABC system (gly-asn), EC 3.A.1.5.-
   H2O [cytosol_0] + ATP [cytosol_0] + gly-asn-L [extracellular_0] => ADP [cytosol_0] + Phosphate [cytosol_0] + H+ [cytosol_0] + gly-asn-L [cytosol_0]
   Genes: (fig|386415.7.peg.852) or (fig|386415.7.peg.850) or (fig|386415.7.peg.851) or (fig|386415.7.peg.1985) or ((fig|386415.7.peg.848) or (fig|386415.7.peg.1159))

73. oligopeptide transporting ATPase, EC 3.6.3.23, 3.A.1.5.-
   H2O [cytosol_0] + ATP [cytosol_0] + Ala-His [extracellular_0] => ADP [cytosol_0] + Phosphate [cytosol_0] + H+ [cytosol_0] + Ala-His [cytosol_0]
   Genes: (fig|386415.7.peg.852) or (fig|386415.7.peg.850) or (fig|386415.7.peg.851) or (fig|386415.7.peg.1985) or ((fig|386415.7.peg.1159) or (fig|386415.7.peg.848))

74. CO2 transporter via diffusion
   CO2 [extracellular_0] <=> CO2 [cytosol_0]
   Genes: unknown gene

75. D-Glucose-ABC transport, EC 7.5.2.-
   H2O [cytosol_0] + ATP [cytosol_0] + D-Glucose [extracellular_0] => ADP [cytosol_0] + Phosphate [cytosol_0] + D-Glucose [cytosol_0] + H+ [cytosol_0]
   Genes: (unknown gene and (fig|386415.7.peg.89) and unknown gene) or (fig|386415.7.peg.88)

76. Octadecanoate transport via proton symport
   H+ [extracellular_0] + ocdca [extracellular_0] => H+ [cytosol_0] + ocdca [cytosol_0]
   Genes: unknown gene

77. calcium transport in/out via proton antiporter, EC 2.A.19.-.-
   Ca2+ [extracellular_0] + H+ [cytosol_0] => Ca2+ [cytosol_0] + H+ [extracellular_0]
   Genes: unknown gene

78. Thiamine transporter
   H+ [extracellular_0] + Thiamin [extracellular_0] => H+ [cytosol_0] + Thiamin [cytosol_0]
   Genes: unknown gene

79. NADH dehydrogenase (demethylmenaquinone-8 & 2.8 protons), EC 1.6.5.3
   NAD [cytosol_0] + 2.8 H+ [extracellular_0] + 2-Demethylmenaquinol 8 [cytosol_0] => NADH [cytosol_0] + 3.8 H+ [cytosol_0] + 2-Demethylmenaquinone 8 [cytosol_0]
   Genes: unknown gene

80. Heme transport via ABC system
   H2O [cytosol_0] + ATP [cytosol_0] + Heme [extracellular_0] => ADP [cytosol_0] + Phosphate [cytosol_0] + Heme [cytosol_0] + H+ [cytosol_0]
   Genes: unknown gene

81. chlorideion transport out via diffusion
   Cl- [extracellular_0] => Cl- [cytosol_0]
   Genes: unknown gene

82. manganese transport in via proton symport, EC 2.A.55.-.-
   Mn2+ [extracellular_0] + H+ [extracellular_0] => Mn2+ [cytosol_0] + H+ [cytosol_0]
   Genes: unknown gene

83. Menaquinone transport
   Menaquinone 7 [extracellular_0] => Menaquinone 7 [cytosol_0]
   Genes: unknown gene

84. Cobinamide transport via ABC system, EC 7.6.2.g
   H2O [cytosol_0] + ATP [cytosol_0] + Cobinamide [extracellular_0] => ADP [cytosol_0] + Phosphate [cytosol_0] + H+ [cytosol_0] + Cobinamide [cytosol_0]
   Genes: unknown gene

85. spermidine transport via ABC system, EC 3.6.3.31
   H2O [cytosol_0] + ATP [cytosol_0] + Spermidine [extracellular_0] => ADP [cytosol_0] + Phosphate [cytosol_0] + H+ [cytosol_0] + Spermidine [cytosol_0]
   Genes: unknown gene

86. folate transport via proton simport
   H+ [extracellular_0] + Folate [extracellular_0] => H+ [cytosol_0] + Folate [cytosol_0]
   Genes: unknown gene

87. Copper transport via ABC system
   H2O [cytosol_0] + ATP [cytosol_0] + Cu2+ [extracellular_0] => ADP [cytosol_0] + Phosphate [cytosol_0] + Cu2+ [cytosol_0] + H+ [cytosol_0]
   Genes: fig|386415.7.peg.1424

88. Copper transporting ATPase, EC 3.6.3.-, 3.6.3.4, 3.A.3.-.-
   H2O [cytosol_0] + ATP [cytosol_0] + Cu2+ [cytosol_0] => ADP [cytosol_0] + Phosphate [cytosol_0] + Cu2+ [extracellular_0] + H+ [cytosol_0]
   Genes: fig|386415.7.peg.1424

89. Mg2 importing ATPase, EC 3.6.3.2, 7.2.2.m
   H2O [cytosol_0] + ATP [cytosol_0] + Mg [extracellular_0] => ADP [cytosol_0] + Phosphate [cytosol_0] + H+ [cytosol_0] + Mg [cytosol_0]
   Genes: unknown gene

90. magnesium transport in/out via permease (no H+), EC 1.A.35.-.-
   Mg [cytosol_0] <=> Mg [extracellular_0]
   Genes: (fig|386415.7.peg.765) or (fig|386415.7.peg.2273)

91. monosaccharide transporting ATPase, EC 3.6.3.17
   H2O [cytosol_0] + ATP [cytosol_0] + D-Ribose [extracellular_0] => ADP [cytosol_0] + Phosphate [cytosol_0] + H+ [cytosol_0] + D-Ribose [cytosol_0]
   Genes: (fig|386415.7.peg.1699) and (fig|386415.7.peg.1697) and (fig|386415.7.peg.1698) and (fig|386415.7.peg.1700)

92. D-ribose transport out via ABC system, EC 3.A.1.2.-
   H2O [cytosol_0] + ATP [cytosol_0] + D-Ribose [cytosol_0] => ADP [cytosol_0] + Phosphate [cytosol_0] + H+ [cytosol_0] + D-Ribose [extracellular_0]
   Genes: (fig|386415.7.peg.1698) and (fig|386415.7.peg.1697) and (fig|386415.7.peg.1700) and (fig|386415.7.peg.1699)

Subsystem: Transport